A KEGG organism pathway
Organism: Quercus lobata (valley oak) (Eukaryotes > Plants > Eudicots > Beech family)
Derived from the reference map by orthology, which does not show that the pathway is active here.
Only part of this genome's gene assignments is listed here. (part 7 of 14)

[Reaction sequence 103]
8. 6alpha-Hydroxycastasterone <=> Castasterone. 6alpha-Hydroxycastasterone + Oxygen + [Reduced NADPH---hemoprotein reductase] <=> Castasterone + 2 H2O + [Oxidized NADPH---hemoprotein reductase] (R07451, EC 1.14.14.179). Catalysed by brassinosteroid 6-oxygenase: BR6OX2, 115981444, 115981445.

[Reaction sequence 104 (genes listed for only part of it)]
1. Ammonia <=> L-Glutamine. ATP + L-Glutamate + Ammonia <=> ADP + Orthophosphate + L-Glutamine (R00253, EC 6.3.1.2). Catalysed by glutamine synthetase: GLN1.3 (115962785), 115975984, GS2 (115994410).
2. L-Glutamine <=> Carbamoyl phosphate. 2 ATP + L-Glutamine + HCO3- + H2O <=> 2 ADP + Orthophosphate + L-Glutamate + Carbamoyl phosphate (R00575, EC 6.3.5.5). Catalysed by carbamoyl-phosphate synthase large subunit: CARB (115989082); carbamoyl-phosphate synthase small subunit: CARA (115995429).
3. Carbamoyl phosphate <=> L-Citrulline. Reaction R01398 (OTC), as in step 1 of reaction sequence 75.
4. L-Citrulline <=> N-(L-Arginino)succinate. Reaction R01954 (115964039, 115964040), as in step 2 of reaction sequence 75.
5. N-(L-Arginino)succinate <=> L-Arginine. Reaction R01086 (115959665), as in step 3 of reaction sequence 75.
6. L-Arginine <=> CO2 + Ammonia. Reaction R13308.

[Reaction sequence 105 (genes listed for only part of it)]
1. D-Glucose 1-phosphate <=> UDP-glucose. Reaction R00289 (115955702, 115976217, USP, UGP3), as in step 1 of reaction sequence 45.
2. UDP-glucose <=> UDP-glucuronate. Reaction R00286 (115966087, 115975556, 115978885), as in step 1 of reaction sequence 76.
3. UDP-glucuronate <=> beta-D-Glucuronoside. Reaction R01383.
4. beta-D-Glucuronoside <=> D-Glucuronate. Reaction R01478.
5. D-Glucuronate <=> L-Gulonate. L-Gulonate + NADP+ <=> D-Glucuronate + NADPH + H+ (R01481, EC 1.1.1.2). Catalysed by alcohol dehydrogenase (NADP+): 115952185, 115953399, 115953665, 115954315, 115981780.
6. L-Gulonate <=> L-Gulono-1,4-lactone. Reaction R02933.
7. L-Gulono-1,4-lactone => Ascorbate. L-Gulono-1,4-lactone + Oxygen <=> L-xylo-Hexulonolactone + Hydrogen peroxide (R03184, EC 1.1.3.8). Catalysed by L-gulonolactone oxidase: 115954459, 115954461, 115956976, GULLO3 (115969929). Then: Ascorbate <=> L-xylo-Hexulonolactone (R00647). Non-enzymatic. Alternatively: L-Gulono-1,4-lactone + Oxygen <=> Ascorbate + Hydrogen peroxide (R10053, EC 1.1.3.8). Catalysed by L-gulonolactone oxidase: 115954459, 115954461, 115956976, GULLO3.

[Reaction sequence 106 (genes listed for only part of it)]
1. L-Valine <=> 3-Methyl-2-oxobutanoic acid. Reaction R01214 (115968947, 115969638, 115969639, 115973043, 115973061, BCAT3), as in step 5 of reaction sequence 10.
2. 3-Methyl-2-oxobutanoic acid <=> 2-Dehydropantoate. 5,10-Methylenetetrahydrofolate + 3-Methyl-2-oxobutanoic acid + H2O <=> Tetrahydrofolate + 2-Dehydropantoate (R01226, EC 2.1.2.11). Catalysed by 3-methyl-2-oxobutanoate hydroxymethyltransferase: 115988099.
3. 2-Dehydropantoate <=> (R)-Pantoate. Reaction R02472.
4. New starting compound: L-Aspartate <=> beta-Alanine. L-Aspartate <=> beta-Alanine + CO2 (R00489, EC 4.1.1.15). Catalysed by glutamate decarboxylase: 115963209, 115976019, 115979288, 115981637.
5. (R)-Pantoate + beta-Alanine <=> Pantothenate. ATP + (R)-Pantoate + beta-Alanine <=> AMP + Diphosphate + Pantothenate (R02473, EC 6.3.2.1). Catalysed by pantoate--beta-alanine ligase: PANC (115981600).

[Reaction sequence 107 (genes listed for only part of it)]
1. Pantothenate <=> D-4'-Phosphopantothenate. ATP + Pantothenate <=> ADP + D-4'-Phosphopantothenate (R03018, EC 2.7.1.33). Catalysed by type II pantothenate kinase: PANK1 (115982567).
2. D-4'-Phosphopantothenate <=> (R)-4'-Phosphopantothenoyl-L-cysteine. ATP + D-4'-Phosphopantothenate + L-Cysteine <=> AMP + Diphosphate + (R)-4'-Phosphopantothenoyl-L-cysteine (R04230, EC 6.3.2.51). Catalysed by phosphopantothenate---cysteine ligase (ATP): 115972384.
3. (R)-4'-Phosphopantothenoyl-L-cysteine <=> Pantetheine 4'-phosphate. (R)-4'-Phosphopantothenoyl-L-cysteine <=> Pantetheine 4'-phosphate + CO2 (R03269, EC 4.1.1.36). Catalysed by phosphopantothenoylcysteine decarboxylase: 115966039, 115970129.
4. Pantetheine 4'-phosphate <=> Dephospho-CoA. Reaction R03035.
5. Dephospho-CoA <=> CoA. ATP + Dephospho-CoA <=> ADP + CoA (R00130, EC 2.7.1.24). Catalysed by dephospho-CoA kinase: ATCOAE (115971785).

[Reaction sequence 108 (genes listed for only part of it)]
1. (6Z,9Z,12Z,15Z,18Z,21Z)-Tetracosahexaenoyl-CoA => (2E,6Z,9Z,12Z,15Z,18Z,21Z)-Tetracosaheptaenoyl-CoA. (6Z,9Z,12Z,15Z,18Z,21Z)-Tetracosahexaenoyl-CoA + Oxygen <=> (2E,6Z,9Z,12Z,15Z,18Z,21Z)-Tetracosaheptaenoyl-CoA + Hydrogen peroxide (R07934, EC 1.3.3.6). Catalysed by acyl-CoA oxidase: ACX4, 115971139, ACX2.
2. (2E,6Z,9Z,12Z,15Z,18Z,21Z)-Tetracosaheptaenoyl-CoA => (3R,6Z,9Z,12Z,15Z,18Z,21Z)-3-Hydroxytetracosahexaenoyl-CoA. Reaction R07935.
3. (3R,6Z,9Z,12Z,15Z,18Z,21Z)-3-Hydroxytetracosahexaenoyl-CoA => (6Z,9Z,12Z,15Z,18Z,21Z)-3-Oxotetracosahexaenoyl-CoA. Reaction R07936.
4. (6Z,9Z,12Z,15Z,18Z,21Z)-3-Oxotetracosahexaenoyl-CoA => (4Z,7Z,10Z,13Z,16Z,19Z)-Docosahexaenoyl-CoA. (4Z,7Z,10Z,13Z,16Z,19Z)-Docosahexaenoyl-CoA + Acetyl-CoA <=> CoA + (6Z,9Z,12Z,15Z,18Z,21Z)-3-Oxotetracosahexaenoyl-CoA (R07937, EC 2.3.1.16). Catalysed by acetyl-CoA acyltransferase 1: 115962099, 115994916.
5. New starting compound: (6Z,9Z,12Z,15Z,18Z)-Tetracosapentaenoyl-CoA => (2E,6Z,9Z,12Z,15Z,18Z)-Tetracosahexaenoyl-CoA. (6Z,9Z,12Z,15Z,18Z)-Tetracosapentaenoyl-CoA + Oxygen <=> (2E,6Z,9Z,12Z,15Z,18Z)-Tetracosahexaenoyl-CoA + Hydrogen peroxide (R07950, EC 1.3.3.6). Catalysed by acyl-CoA oxidase: ACX4, 115971139, ACX2.
6. (2E,6Z,9Z,12Z,15Z,18Z)-Tetracosahexaenoyl-CoA => (3R,6Z,9Z,12Z,15Z,18Z)-3-Hydroxytetracosapentaenoyl-CoA. Reaction R07951.
7. (3R,6Z,9Z,12Z,15Z,18Z)-3-Hydroxytetracosapentaenoyl-CoA => (6Z,9Z,12Z,15Z,18Z)-3-Oxotetracosapentaenoyl-CoA. Reaction R07952.
8. (6Z,9Z,12Z,15Z,18Z)-3-Oxotetracosapentaenoyl-CoA => (4Z,7Z,10Z,13Z,16Z)-Docosapentaenoyl-CoA. (4Z,7Z,10Z,13Z,16Z)-Docosapentaenoyl-CoA + Acetyl-CoA <=> CoA + (6Z,9Z,12Z,15Z,18Z)-3-Oxotetracosapentaenoyl-CoA (R07953, EC 2.3.1.16). Catalysed by acetyl-CoA acyltransferase 1: 115962099, 115994916.

[Reaction sequence 109 (genes listed for only part of it)]
1. L-Methionine <=> S-Adenosyl-L-methionine. Reaction R00177 (MAT3, SAM-2, 115973157, 115980034, MTO3), as in step 1 of reaction sequence 15.
2. S-Adenosyl-L-methionine <=> Nicotianamine. 3 S-Adenosyl-L-methionine <=> 3 5'-Methylthioadenosine + Nicotianamine (R00075, EC 2.5.1.43). Catalysed by nicotianamine synthase: 115980241, 115981763, 115981915, 115994087.
3. Nicotianamine <=> 3''-Deamino-3''-oxonicotianamine. Reaction R07277.
4. 3''-Deamino-3''-oxonicotianamine <=> 2'-Deoxymugineic acid. 2'-Deoxymugineic acid + NAD+ <=> 3''-Deamino-3''-oxonicotianamine + NADH + H+ (R07141, EC 1.1.1.285). Catalysed by 3''-deamino-3''-oxonicotianamine reductase: 115965375, 115982041, 115982142. Alternatively: 2'-Deoxymugineic acid + NADP+ <=> 3''-Deamino-3''-oxonicotianamine + NADPH + H+ (R07142, EC 1.1.1.285). Catalysed by 3''-deamino-3''-oxonicotianamine reductase: 115965375, 115982041, 115982142.
5. 2'-Deoxymugineic acid <=> Mugineic acid. Reaction R07185.
6. Mugineic acid <=> 3-Epihydroxymugineic acid. Reaction R07186.
7. From the product of step 4: 2'-Deoxymugineic acid <=> 3-Epihydroxy-2'-deoxymugineic acid. Reaction R07187.
8. 3-Epihydroxy-2'-deoxymugineic acid <=> 3-Epihydroxymugineic acid. Reaction R12826.

[Reaction sequence 110 (genes listed for only part of it)]
1. 3-Methyl-2-oxobutanoic acid <=> 2-Dehydropantoate. Reaction R01226 (115988099), as in step 2 of reaction sequence 106.
2. 2-Dehydropantoate <=> (R)-Pantoate. Reaction R02472.
3. New starting compound: Spermine <=> 3-Aminopropanal. Spermine + Oxygen + H2O <=> Spermidine + 3-Aminopropanal + Hydrogen peroxide (R09076, EC 1.5.3.16, 1.5.3.17). Catalysed by spermine oxidase: PAO5 (115976114), 115991544; polyamine oxidase: PAO1 (115986977); polyamine oxidase: PAO4 (115976191), 115984102.
4. 3-Aminopropanal <=> beta-Alanine. 3-Aminopropanal + NAD+ + H2O <=> beta-Alanine + NADH + H+ (R00904, EC 1.2.1.3). Catalysed by aldehyde dehydrogenase (NAD+): ALDH3H1 (115960009), 115963329, 115963473, 115975559, 115975571, 115975597, 115975614, 115976689, 115979437, 115979478, 115982666, ALDH3F1 (115994983), ALDH22A1 (115995087); aldehyde dehydrogenase family 7 member A1: ALDH7B4.
5. (R)-Pantoate + beta-Alanine <=> Pantothenate. Reaction R02473 (PANC), as in step 5 of reaction sequence 106.

[Reaction sequence 111]
1. Chorismate <=> Prephenate. Reaction R01715 (115974849, 115974850, 115974852, CM1, CM3), as in step 1 of reaction sequence 57.
2. Prephenate <=> Phenylpyruvate. Prephenate <=> Phenylpyruvate + H2O + CO2 (R01373, EC 4.2.1.51, 4.2.1.91). Catalysed by arogenate/prephenate dehydratase: 115955783, 115958363, 115972753, 115979980, 115988921, 115991125, ADT1.
3. Phenylpyruvate <=> L-Phenylalanine. L-Phenylalanine + 2-Oxoglutarate <=> Phenylpyruvate + L-Glutamate (R00694, EC 2.6.1.1, 2.6.1.5, 2.6.1.9). Catalysed by aspartate aminotransferase, chloroplastic: ASP5; tyrosine aminotransferase: 115955637, TAT7, 115957997, 115958534, 115973365; histidinol-phosphate aminotransferase: 115975408, 115983960, 115987748; aspartate aminotransferase, cytoplasmic: 115965143, ASP3; aspartate aminotransferase, mitochondrial: 115953758, 115953818, ASP1; bifunctional aspartate aminotransferase and glutamate/aspartate-prephenate aminotransferase: 115973736, 115975363, 115993922.

[Reaction sequence 112 (genes listed for only part of it)]
1. L-Methionine <=> S-Adenosyl-L-methionine. Reaction R00177 (MAT3, SAM-2, 115973157, 115980034, MTO3), as in step 1 of reaction sequence 15.
2. S-Adenosyl-L-methionine <=> S-Adenosyl-L-homocysteine. S-Adenosyl-L-methionine + DNA cytosine <=> S-Adenosyl-L-homocysteine + 5-Methylcytosine in DNA (R04858, EC 2.1.1.37). Catalysed by DNA (cytosine-5)-methyltransferase 1: CMT1 (115950848), 115963274, 115971602, CMT3 (115978052); DNA (cytosine-5)-methyltransferase 3: 115979511.
3. S-Adenosyl-L-homocysteine <=> L-Homocysteine. S-Adenosyl-L-homocysteine + H2O <=> Adenosine + L-Homocysteine (R00192, EC 3.13.2.1). Catalysed by adenosylhomocysteinase: 115963219, 115963367.
4. L-Serine + L-Homocysteine <=> L-Cystathionine. Reaction R01290.

[Reaction sequence 113 (genes listed for only part of it)]
1. 1-Phosphatidyl-D-myo-inositol <=> 1-Phosphatidyl-1D-myo-inositol 4-phosphate. ATP + 1-Phosphatidyl-D-myo-inositol <=> ADP + 1-Phosphatidyl-1D-myo-inositol 4-phosphate (R03361, EC 2.7.1.67). Catalysed by phosphatidylinositol 4-kinase A: 115968585; phosphatidylinositol 4-kinase B: 115950570.
2. 1-Phosphatidyl-1D-myo-inositol 4-phosphate <=> 1-Phosphatidyl-D-myo-inositol 4,5-bisphosphate. ATP + 1-Phosphatidyl-1D-myo-inositol 4-phosphate <=> ADP + 1-Phosphatidyl-D-myo-inositol 4,5-bisphosphate (R03469, EC 2.7.1.68). Catalysed by 1-phosphatidylinositol-4-phosphate 5-kinase: PIP5K9 (115952804), 115953681, 115959722, 115963627, 115968401, 115983951, 115983977.
3. 1-Phosphatidyl-D-myo-inositol 4,5-bisphosphate <=> D-myo-Inositol 1,4,5-trisphosphate. 1-Phosphatidyl-D-myo-inositol 4,5-bisphosphate + H2O <=> D-myo-Inositol 1,4,5-trisphosphate + 1,2-Diacyl-sn-glycerol (R03435, EC 3.1.4.11). Catalysed by phosphatidylinositol phospholipase C, delta: 115955649, 115958480, 115989630, 115989648.
4. D-myo-Inositol 1,4,5-trisphosphate <=> 1D-myo-Inositol 1,3,4,5-tetrakisphosphate. Reaction R03433.

[Reaction sequence 114 (genes listed for only part of it)]
1. D-Ribulose 5-phosphate <=> D-Arabinose 5-phosphate. D-Arabinose 5-phosphate <=> D-Ribulose 5-phosphate (R01530, EC 5.3.1.13). Catalysed by arabinose-5-phosphate isomerase: SETH3 (115962303).
2. D-Arabinose 5-phosphate <=> 3-Deoxy-D-manno-octulosonate 8-phosphate. 3-Deoxy-D-manno-octulosonate 8-phosphate + Orthophosphate <=> Phosphoenolpyruvate + D-Arabinose 5-phosphate + H2O (R03254, EC 2.5.1.55). Catalysed by 2-dehydro-3-deoxyphosphooctonate aldolase (KDO 8-P synthase): 115986907, 115987202.
3. 3-Deoxy-D-manno-octulosonate 8-phosphate <=> 3-Deoxy-D-manno-octulosonate. Reaction R03350.
4. 3-Deoxy-D-manno-octulosonate <=> CMP-3-deoxy-D-manno-octulosonate. CTP + 3-Deoxy-D-manno-octulosonate <=> Diphosphate + CMP-3-deoxy-D-manno-octulosonate (R03351, EC 2.7.7.38). Catalysed by 3-deoxy-manno-octulosonate cytidylyltransferase (CMP-KDO synthetase): 115955105, 115989087, 115992117.

[Reaction sequence 115 (genes listed for only part of it)]
1. Pyruvate <=> (R)-2-Methylmalate. Reaction R07399.
2. (R)-2-Methylmalate <=> 2-Methylmaleate. (R)-2-Methylmalate <=> 2-Methylmaleate + H2O (R03896, EC 4.2.1.35). Catalysed by 3-isopropylmalate/(R)-2-methylmalate dehydratase large subunit: IIL1; 3-isopropylmalate/(R)-2-methylmalate dehydratase small subunit: 115969809.
3. 2-Methylmaleate <=> D-erythro-3-Methylmalate. 2-Methylmaleate + H2O <=> D-erythro-3-Methylmalate (R03898, EC 4.2.1.35). Catalysed by 3-isopropylmalate/(R)-2-methylmalate dehydratase large subunit: IIL1; 3-isopropylmalate/(R)-2-methylmalate dehydratase small subunit: 115969809.
4. D-erythro-3-Methylmalate <=> 2-Oxobutanoate. 2-Oxobutanoate + CO2 + NADH + H+ <=> D-erythro-3-Methylmalate + NAD+ (R00994, EC 1.1.1.85). Catalysed by 3-isopropylmalate dehydrogenase: 115992011.

[Reaction sequence 116 (genes listed for only part of it)]
1. D-Galactose <=> alpha-D-Galactose (R10619, EC 5.1.3.3). Catalysed by aldose 1-epimerase: 115962489, 115965560, 115973268, 115976836, 115976837.
2. alpha-D-Galactose <=> alpha-D-Galactose 1-phosphate. Reaction R01092.
3. alpha-D-Galactose 1-phosphate + UDP-glucose <=> UDP-alpha-D-galactose + D-Glucose 1-phosphate. UDP-glucose + alpha-D-Galactose 1-phosphate <=> D-Glucose 1-phosphate + UDP-alpha-D-galactose (R00955, EC 2.7.7.12). Catalysed by UDPglucose--hexose-1-phosphate uridylyltransferase: 115954170.
4. UDP-alpha-D-galactose <=> UDP-glucose. UDP-glucose <=> UDP-alpha-D-galactose (R00291, EC 5.1.3.2). Catalysed by UDP-glucose 4-epimerase: UGE1 (115972595), 115975279, 115991400.

[Reaction sequence 117 (genes listed for only part of it)]
1. Keratan sulfate <=> (Gal)2 (GlcNAc)2 (S)3. Reaction R07805.
2. (Gal)2 (GlcNAc)2 (S)3 <=> (Gal)2 (GlcNAc)2 (S)2. Reaction R07806.
3. (Gal)2 (GlcNAc)2 (S)2 <=> (Gal)1 (GlcNAc)2 (S)2. G01977 + H2O <=> G13073 + D-Galactose (R07807, EC 3.2.1.23). Catalysed by beta-galactosidase: 115988661, 115988662.
4. (Gal)1 (GlcNAc)2 (S)2 <=> (Gal)1 (GlcNAc)2 (S)1. Reaction R07808.
5. (Gal)1 (GlcNAc)2 (S)1 <=> (Gal)1 (GlcNAc)1 (S)1. G13074 + H2O <=> G01391 + N-Acetyl-D-glucosamine (R07809, EC 3.2.1.52). Catalysed by hexosaminidase: HEXO1 (115955408), 115987091, 115987251, HEXO3 (115991999).
- Alternative to steps 4-5: (Gal)1 (GlcNAc)2 (S)2 <=> (Gal)1 (GlcNAc)1 (S)1. G13073 + H2O <=> G01391 + N-Acetyl-D-glucosamine 6-sulfate (R07810, EC 3.2.1.52). Catalysed by hexosaminidase: HEXO1, 115987091, 115987251, HEXO3.

[Reaction sequence 118 (genes listed for only part of it)]
1. Betaine <=> N,N-Dimethylglycine. Reaction R13016.
2. N,N-Dimethylglycine <=> Sarcosine. Reaction R01564 or R01565 or R13028.
3. Sarcosine <=> Glycine. Sarcosine + H2O + Oxygen <=> Glycine + Formaldehyde + Hydrogen peroxide (R00610, EC 1.5.3.1). Catalysed by sarcosine oxidase / L-pipecolate oxidase: 115969805, 115970087.
4. Glycine <=> L-Serine. Reaction R00945 (115965245, SHM7, 115971481, SHM3, 115977495, 115994277, 115994463), as in step 1 of reaction sequence 48.
5. L-Serine <=> Pyruvate. L-Serine <=> Pyruvate + Ammonia (R00220, EC 4.3.1.19). Catalysed by threonine dehydratase: OMR1 (115953056), 115971679, 115980137, 115980828.

[Reaction sequence 119 (genes listed for only part of it)]
1. L-Tryptophan <=> Tryptamine. L-Tryptophan <=> Tryptamine + CO2 (R00685, EC 4.1.1.105, 4.1.1.28). Catalysed by aromatic-L-amino-acid/L-tryptophan decarboxylase: 115953605, 115957769, AAS (115960144), 115968103, 115988756, 115989056, 115989354, 115991838, 115992179, 115992366, 115992571.
2. Tryptamine <=> Serotonin. Reaction R12659.
3. Serotonin <=> N-Acetylserotonin. Acetyl-CoA + Serotonin <=> CoA + N-Acetylserotonin (R02911, EC 2.3.1.87). Catalysed by aralkylamine N-acetyltransferase: 115951903, 115954184, 115957693.
4. N-Acetylserotonin <=> Melatonin. S-Adenosyl-L-methionine + N-Acetylserotonin <=> S-Adenosyl-L-homocysteine + Melatonin (R03130, EC 2.1.1.4). Catalysed by caffeic acid 3-O-methyltransferase / acetylserotonin O-methyltransferase / flavone 3'-O-methyltransferase: 115954874, 115954921, 115956983, 115956988, 115957251, 115958367, 115958535, OMT1, 115960109, 115960477, 115960695, 115961310, 115965516, 115974993, 115975154, 115975406, 115975407, 115977818, 115977827, 115983734, 115994059; acetylserotonin O-methyltransferase, plant: 115954426, 115954554, 115955019, 115958119, 115958270, 115958600, 115961330, 115962203, 115962247, 115968060, 115968061, 115968062, 115968064, 115969290, 115979149, 115980731, 115981682, 115981992, 115983178, 115986777, 115988352, 115988493, 115992829.

[Reaction sequence 120 (genes listed for only part of it)]
1. C22970 <=> C22971. C22970 + H2O <=> C22971 + Hexadecanoic acid (R13398, EC 3.-.-.-). Catalysed by GPI inositol-deacylase: 115976516.
2. C22971 <=> C22963. C22971 + H2O <=> C22963 + Ethanolamine phosphate (R13399, EC 3.1.-.-). Catalysed by ethanolamine phosphate phosphodiesterase: 115972422, 115981968.
3. C22963 <=> C22964. C22963 + H2O <=> C22964 + Unsaturated fatty acid (R13394, EC 3.1.1.-). Catalysed by post-GPI attachment to proteins factor 3: 115960242, 115986580.
4. C22964 <=> C22965. Reaction R13396.

[Reaction sequence 121 (genes listed for only part of it)]
1. Choline <=> Choline phosphate. ATP + Choline <=> ADP + Choline phosphate (R01021, EC 2.7.1.32). Catalysed by choline/ethanolamine kinase: 115975505, 115975506, 115986879.
2. Choline phosphate <=> CDP-choline. CTP + Choline phosphate <=> Diphosphate + CDP-choline (R01890, EC 2.7.7.15). Catalysed by choline-phosphate cytidylyltransferase: 115968487, 115983887, 115985556.
3. CDP-choline <=> Phosphatidylcholine. Reaction R01321.

[Reaction sequence 122 (genes listed for only part of it)]
1. Phosphatidate <=> CDP-diacylglycerol. CTP + Phosphatidate <=> Diphosphate + CDP-diacylglycerol (R01799, EC 2.7.7.41). Catalysed by phosphatidate cytidylyltransferase: 115960461, CDS5 (115986532).
2. CDP-diacylglycerol <=> Phosphatidylserine. Reaction R01800.
3. Phosphatidylserine <=> Phosphatidylethanolamine. Phosphatidylserine <=> Phosphatidylethanolamine + CO2 (R02055, EC 4.1.1.65). Catalysed by phosphatidylserine decarboxylase: PSD1 (115972042), 115977469.

[Reaction sequence 123]
1. Starch <=> D-Glucose 1-phosphate. Starch + Orthophosphate <=> Amylose + D-Glucose 1-phosphate (R02111, EC 2.4.1.1). Catalysed by glycogen phosphorylase: 115951768, 115975593, 115978882, PHS2 (115985375); 4-alpha-glucanotransferase: DPE2 (115952393), DPE1 (115995155).
2. D-Glucose 1-phosphate <=> D-Glucose 6-phosphate (R08639, EC 5.4.2.2). Catalysed by phosphoglucomutase: PGM (115959891), 115981545.

[Reaction sequence 124 (genes listed for only part of it)]
1. Liquiritigenin <=> 2,7,4'-Trihydroxyisoflavanone. Reaction R07777.
2. 2,7,4'-Trihydroxyisoflavanone <=> Daidzein. 2,7,4'-Trihydroxyisoflavanone <=> Daidzein + H2O (R07317, EC 4.2.1.105). Catalysed by 2-hydroxyisoflavanone dehydratase: 115994703.
3. New starting compound: Naringenin <=> 2-Hydroxy-2,3-dihydrogenistein. Reaction R07778.
4. 2-Hydroxy-2,3-dihydrogenistein <=> Genistein. 2-Hydroxy-2,3-dihydrogenistein <=> Genistein + H2O (R06793, EC 4.2.1.105). Catalysed by 2-hydroxyisoflavanone dehydratase: 115994703.

[Further reactions]
- trans-Hex-2-enoyl-CoA <=> Hexanoyl-CoA. trans-Hex-2-enoyl-CoA + NADPH + H+ <=> Hexanoyl-CoA + NADP+ (R06985, EC 1.3.1.38). Catalysed by mitochondrial enoyl-[acyl-carrier protein] reductase / trans-2-enoyl-CoA reductase: 115988620.
- trans-Oct-2-enoyl-CoA <=> Octanoyl-CoA. Octanoyl-CoA + NADP+ <=> trans-Oct-2-enoyl-CoA + NADPH + H+ (R03776, EC 1.3.1.38). Catalysed by mitochondrial enoyl-[acyl-carrier protein] reductase / trans-2-enoyl-CoA reductase: 115988620.
- trans-Dec-2-enoyl-CoA <=> Decanoyl-CoA. Decanoyl-CoA + NADP+ <=> trans-Dec-2-enoyl-CoA + NADPH + H+ (R04753, EC 1.3.1.38). Catalysed by mitochondrial enoyl-[acyl-carrier protein] reductase / trans-2-enoyl-CoA reductase: 115988620.
- 2-trans-Dodecenoyl-CoA <=> Lauroyl-CoA. Lauroyl-CoA + NADP+ <=> 2-trans-Dodecenoyl-CoA + NADPH + H+ (R03856, EC 1.3.1.38). Catalysed by mitochondrial enoyl-[acyl-carrier protein] reductase / trans-2-enoyl-CoA reductase: 115988620.
- trans-Tetradec-2-enoyl-CoA <=> Tetradecanoyl-CoA. Tetradecanoyl-CoA + NADP+ <=> trans-Tetradec-2-enoyl-CoA + NADPH + H+ (R03989, EC 1.3.1.38). Catalysed by mitochondrial enoyl-[acyl-carrier protein] reductase / trans-2-enoyl-CoA reductase: 115988620.
- trans-Hexadec-2-enoyl-CoA <=> Palmitoyl-CoA. Palmitoyl-CoA + NADP+ <=> trans-Hexadec-2-enoyl-CoA + NADPH + H+ (R01278, EC 1.3.1.38). Catalysed by mitochondrial enoyl-[acyl-carrier protein] reductase / trans-2-enoyl-CoA reductase: 115988620.
- Zymosterol <=> Fecosterol. S-Adenosyl-L-methionine + Zymosterol <=> S-Adenosyl-L-homocysteine + Fecosterol (R04427, EC 2.1.1.41). Catalysed by sterol 24-C-methyltransferase: 115953357, 115967771, 115986962.
- Succinate semialdehyde <=> 4-Hydroxybutanoic acid. 4-Hydroxybutanoic acid + NADP+ <=> Succinate semialdehyde + H+ + NADPH (R09281, EC 1.1.1.-). Catalysed by glyoxylate/succinic semialdehyde reductase: 115988315, 115988359, GLYR1.
- Vindoline + Catharanthine <=> 3',4'-Anhydrovinblastine (R05858). Catalysed by peroxidase PRX1: 115975527.
- Citrate <=> Acetyl-CoA. ATP + Citrate + CoA <=> ADP + Orthophosphate + Acetyl-CoA + Oxaloacetate (R00352, EC 2.3.3.8). Catalysed by ATP citrate (pro-S)-lyase: 115962124, 115981611, 115982521, 115994622.
- 2-Oxoglutarate <=> L-Glutamate. L-Glutamate + NADP+ + H2O <=> 2-Oxoglutarate + Ammonia + NADPH + H+ (R00248, EC 1.4.1.3, 1.4.1.4). Catalysed by glutamate dehydrogenase (NAD(P)+): GDH1 (115953775), 115960977, 115972521; glutamate dehydrogenase (NADP+): 115989447.
- (S)-Scoulerine <=> Isocorypalmine. S-Adenosyl-L-methionine + (S)-Scoulerine <=> S-Adenosyl-L-homocysteine + Isocorypalmine (R03835, EC 2.1.1.117). Catalysed by (S)-scoulerine 9-O-methyltransferase: 115961636.
- Isopentenyl phosphate <=> Isopentenyl diphosphate. ATP + Isopentenyl phosphate <=> ADP + Isopentenyl diphosphate (R10093, EC 2.7.4.26). Catalysed by isopentenyl phosphate kinase: 115978810.
- (S)-2,3-Epoxysqualene <=> beta-Amyrin (R06469, EC 5.4.99.39). Catalysed by beta-amyrin synthase: 115957665, 115988421, 115988911, 115989778, 115989779, 115989780, 115989781, 115989786, 115991553, 115992905, 115993033, 115993103.
- beta-Amyrin <=> Oleanolic acid. beta-Amyrin + 3 Oxygen + 3 [Reduced NADPH---hemoprotein reductase] <=> Oleanolic acid + 3 [Oxidized NADPH---hemoprotein reductase] + 4 H2O (R10924, EC 1.14.14.126). Catalysed by beta-amyrin 28-monooxygenase: 115957669, 115966342, 115967777, 115968991, 115969220, 115969558, 115978226, 115978829, 115981343, 115983980, 115986079, 115986080, 115986081, 115986083, 115986093, 115986095, 115986097, 115987079, 115987874, 115989783, 115989785, 115991594, 115991595, 115992651.
- Delta1-Piperideine-2-carboxylate <=> L-Pipecolate. L-Pipecolate + NADP+ <=> Delta1-Piperideine-2-carboxylate + NADPH + H+ (R02203, EC 1.5.1.1). Catalysed by 1-piperideine-2-carboxylate/1-pyrroline-2-carboxylate reductase [NAD(P)H]: 115960323.
- 2-Oxoadipate <=> (R)-2-Hydroxyglutarate. 2-Oxoadipate + Oxygen <=> (R)-2-Hydroxyglutarate + CO2 (R13011, EC 1.13.11.93). Catalysed by 2-oxoadipate dioxygenase/decarboxylase: 115982896.
- Dodecanoyl-[acyl-carrier protein] <=> Dodecanoic acid. Dodecanoyl-[acyl-carrier protein] + H2O <=> Acyl-carrier protein + Dodecanoic acid (R04014, EC 3.1.2.14, 3.1.2.21). Catalysed by fatty acyl-ACP thioesterase B: 115962879, FATB (115976982).
- (+)-Pinoresinol <=> Lariciresinol. Lariciresinol + NADP+ <=> (+)-Pinoresinol + NADPH + H+ (R10225, EC 1.23.1.1). Catalysed by pinoresinol/lariciresinol reductase: 115969769, 115969770, 115970900, 115971845, 115972164, 115972599.
- Lariciresinol <=> Secoisolariciresinol. Secoisolariciresinol + NADP+ <=> Lariciresinol + NADPH + H+ (R10226, EC 1.23.1.2). Catalysed by pinoresinol/lariciresinol reductase: 115969769, 115969770, 115970900, 115971845, 115972164, 115972599.
- Xylitol <=> D-Xylulose. Xylitol + NAD+ <=> D-Xylulose + NADH + H+ (R01896, EC 1.1.1.14). Catalysed by L-iditol 2-dehydrogenase: 115960265, 115960266, 115960268.
- D-Xylulose <=> D-Xylulose 5-phosphate. ATP + D-Xylulose <=> ADP + D-Xylulose 5-phosphate (R01639, EC 2.7.1.17). Catalysed by xylulokinase: XK-2 (115972070).
- (GlcNAc)3 (Man)5 (Asn)1 <=> (GlcNAc)3 (Man)3 (Asn)1. G00013 + 2 H2O <=> G00014 + 2 alpha-D-Mannose (R05984, EC 3.2.1.114). Catalysed by alpha-mannosidase II: GMII (115976745).
- (GlcNAc)3 (Man)3 (Asn)1 <=> (GlcNAc)4 (Man)3 (Asn)1. UDP-N-acetyl-D-glucosamine + G00014 <=> UDP + G00015 (R05985, EC 2.4.1.143). Catalysed by alpha-1,6-mannosyl-glycoprotein beta-1,2-N-acetylglucosaminyltransferase: 115987416.
- (GlcNAc)4 (Man)3 (Asn)1 <=> (GlcNAc)5 (Man)3 (Asn)1. UDP-N-acetyl-D-glucosamine + G00015 <=> UDP + G00019 (R05986, EC 2.4.1.144). Catalysed by beta-1,4-mannosyl-glycoprotein beta-1,4-N-acetylglucosaminyltransferase: 115976569, 115977094, 115982446.
- Heparan sulfate <=> (GlcA)2 (GlcN)1 (GlcNAc)1 (LIdoA)1 (S)4. Heparan sulfate + H2O <=> Heparan sulfate + G13034 (R07811, EC 3.2.1.166). Catalysed by heparanase: 115963513, 115963514, 115964675, 115964693, 115974913, GUS3 (115977140).
- (GlcA)2 (GlcN)1 (GlcNAc)1 (S)2 <=> (GlcA)2 (GlcNAc)2 (S)2. Acetyl-CoA + G13037 <=> CoA + G13038 (R07815, EC 2.3.1.78). Catalysed by heparan-alpha-glucosaminide N-acetyltransferase: 115954012, 115971657, 115978876, 115981989.
- (GlcA)2 (GlcNAc)2 (S)2 <=> (GlcA)2 (GlcNAc)1 (S)2. G13038 + H2O <=> G13039 + N-Acetyl-D-glucosamine (R07816, EC 3.2.1.50). Catalysed by alpha-N-acetylglucosaminidase: 115963959, 115984107, 115984540.
- 5-Carboxy-2-pentenoyl-CoA <=> (3S)-3-Hydroxyadipyl-CoA. 5-Carboxy-2-pentenoyl-CoA + H2O <=> (3S)-3-Hydroxyadipyl-CoA (R06942, EC 4.2.1.17). Catalysed by enoyl-CoA hydratase: ECHIA.
- (3S)-3-Hydroxyadipyl-CoA <=> 3-Oxoadipyl-CoA. (3S)-3-Hydroxyadipyl-CoA + NAD+ <=> 3-Oxoadipyl-CoA + NADH + H+ (R06941, EC 1.1.1.157). Catalysed by 3-hydroxybutyryl-CoA dehydrogenase: 115958162.
- 3,4-Dihydroxy-L-phenylalanine <=> 4,5-seco-Dopa. 3,4-Dihydroxy-L-phenylalanine + Oxygen <=> 4,5-seco-Dopa (R08836, EC 1.13.11.-). Catalysed by 4,5-DOPA dioxygenase extradiol: LIGB (115965829).
- (2S,3R)-3-Hydroxybutane-1,2,3-tricarboxylate <=> Succinate. (2S,3R)-3-Hydroxybutane-1,2,3-tricarboxylate <=> Pyruvate + Succinate (R00409, EC 4.1.3.30). Catalysed by isocitrate/methylisocitrate lyase: 115957859, 115958397.
- N-Acetyl-L-citrulline <=> L-Citrulline. N-Acetyl-L-citrulline + H2O <=> Acetate + L-Citrulline (R09107, EC 3.5.1.16). Catalysed by acetylornithine deacetylase: 115970131.
- Indoleglycerol phosphate <=> Indole. Indoleglycerol phosphate <=> Indole + D-Glyceraldehyde 3-phosphate (R02340, EC 4.2.1.20). Catalysed by tryptophan synthase alpha chain: TSA1; tryptophan synthase beta chain: 115950516, 115957576, 115957871, 115973673, 115992005; tryptophan synthase beta chain: TSBTYPE2.
- Acetate <=> Acetyl-CoA. ATP + Acetate + CoA <=> AMP + Diphosphate + Acetyl-CoA (R00235, EC 6.2.1.1). Catalysed by acetyl-CoA synthetase: ACS (115976307); acetate/butyrate---CoA ligase: AAE7 (115971601).
- 5,10-Methylenetetrahydrofolate <=> 5-Methyltetrahydrofolate. 5-Methyltetrahydrofolate + NAD+ <=> 5,10-Methylenetetrahydrofolate + NADH + H+ (R07168, EC 1.5.1.54). Catalysed by methylenetetrahydrofolate reductase (NADH): 115963670.
- 2-Oxo-3-hydroxy-4-phosphobutanoate <=> O-Phospho-4-hydroxy-L-threonine. O-Phospho-4-hydroxy-L-threonine + 2-Oxoglutarate <=> 2-Oxo-3-hydroxy-4-phosphobutanoate + L-Glutamate (R05085, EC 2.6.1.52). Catalysed by phosphoserine aminotransferase: 115950715, 115995368.
- Pyridoxine phosphate <=> Pyridoxal phosphate. Pyridoxine phosphate + Oxygen <=> Hydrogen peroxide + Pyridoxal phosphate (R00278, EC 1.4.3.5). Catalysed by pyridoxamine 5'-phosphate oxidase: 115954549.
- D-Glyceraldehyde 3-phosphate <=> 3-Phospho-D-glycerate. D-Glyceraldehyde 3-phosphate + NADP+ + H2O <=> 3-Phospho-D-glycerate + NADPH + H+ (R01058, EC 1.2.1.9). Catalysed by glyceraldehyde-3-phosphate dehydrogenase (NADP+): ALDH11A3 (115977235), 115986714.
- 2-trans,6-trans-Farnesal <=> Farnesoic acid. 2-trans,6-trans-Farnesal + NAD+ + H2O <=> Farnesoic acid + NADH + H+ (R08146, EC 1.2.1.3). Catalysed by aldehyde dehydrogenase (NAD+): ALDH3H1, 115963329, 115963473, 115975559, 115975571, 115975597, 115975614, 115976689, 115979437, 115979478, 115982666, ALDH3F1, ALDH22A1.
- Carbamoyl phosphate <=> N-Carbamoyl-L-aspartate. Carbamoyl phosphate + L-Aspartate <=> Orthophosphate + N-Carbamoyl-L-aspartate (R01397, EC 2.1.3.2). Catalysed by aspartate carbamoyltransferase catalytic subunit: 115958237, 115993846.

Name of this pathway: Metabolic pathways - Quercus lobata (valley oak)
KEGG pathway qlo01100
